AGORA2 Helicobacter pylori Hp H 24c: Cholesterol metabolism
Organism: Helicobacter pylori Hp H 24c
4 reactions and 3 genes.
Reactions are grouped by the subsystem they have in other AGORA2 strains.

reaction | equation | compartment | EC | gene rule | PMID
Dimethylallyltranstransferase | Dimethylallyl diphosphate + Isopentenyl diphosphate -> Geranyl diphosphate + Diphosphate | cytoplasm | 2.5.1.1 | unknown genes and AYS49_RS04830 and unknown gene | -
Geranyltranstransferase | Geranyl diphosphate + Isopentenyl diphosphate -> Farnesyl diphosphate + Diphosphate | cytoplasm | 2.5.1.10 | (AYS49_RS04830 and unknown genes or AYS49_RS04830 | -
Farnesyltranstransferase (Trans, Trans, Cis-Geranylgeranyl Diphosphate-Generating) | Farnesyl diphosphate + Isopentenyl diphosphate -> Diphosphate + trans,trans,cis-Geranylgeranyl diphosphate | cytoplasm | 2.5.1.- | AYS49_RS06225 | -
Squalene epoxidase (nad[c]) | H+ + NADH + O2 + squalene -> (S)-2,3-epoxysqualene + H2O + NAD+ | cytoplasm | - | sodB | -